Glutathione metabolism in Lactobacillus acetotolerans
Subsystem of Lactobacillus acetotolerans strain UBA4984 (Tjmoutinho/Lactobacillus), a genome-scale metabolic model of Lactobacillus acetotolerans. It holds 3 reactions and 2 genes.
The model file names no subsystems; reactions are grouped by the subsystem or pathway that their identifiers have in BiGG, VMH, KEGG or MetaCyc, so a group may be only a fragment of its pathway.

reaction | equation | compartment | EC | gene rule | PMID
L-cysteinylglycine dipeptidase | H2O + Cys-Gly ⇌ Glycine + L-Cysteine | cytosol | 3.4.11.1, 3.4.11.2, 3.4.11.23 | 1600_._12_._peg_._702 | -
glutathione gamma-glutamylaminopeptidase | L-Glutamate + Cys-Gly → H2O + GSH | cytosol | 2.3.2.2, 3.4.19.13 | - | -
Thiosulfate:thiol sulfurtransferase | 2 GSH + H2S2O3 ⇌ H+ + Sulfite + Oxidized glutathione + H2S | cytosol | 2.8.1.3 | 1600_._12_._peg_._440 | -

Genes: 1600_._12_._peg_._702, 1600_._12_._peg_._440